1579.0 (lanl/friendlyNets): Glycerophospholipid metabolism
Organism: Lactobacillus acidophilus
5 reactions and 4 genes.
The model file names no subsystems; reactions are grouped by the subsystem or pathway that their identifiers have in BiGG, VMH, KEGG or MetaCyc, so a group may be only a fragment of its pathway.

- Glycerophosphocholine + H2O -> Choline + H+ + Glycerol-3-phosphate in the cytosol. sn-Glycero-3-phosphocholine glycerophosphohydrolase (EC 3.1.4.2, 3.1.4.46), encoded by SO785_RS06625 or SO785_RS08215.
- NADP + Glycerol-3-phosphate <-> Glycerone-phosphate + NADPH + H+ in the cytosol. sn-Glycerol-3-phosphate:NADP+ 2-oxidoreductase (EC 1.1.1.94), encoded by SO785_RS05250.
- NAD + Glycerol-3-phosphate <-> NADH + H+ + Glycerone-phosphate in the cytosol. sn-Glycerol-3-phosphate:NAD+ 2-oxidoreductase (EC 1.1.1.8, 1.1.1.94), encoded by SO785_RS05250.
- CTP + Glycerol-3-phosphate -> PPi + CDPglycerol in the cytosol. CTP:sn-glycerol-3-phosphate cytidylyltransferase (EC 2.7.7.39), encoded by tagD.
- Glycerophosphoethanolamine + H2O -> Aminoethanol + H+ + Glycerol-3-phosphate in the cytosol. sn-Glycero-3-phosphoethanolamine glycerophosphohydrolase (EC 3.1.4.2, 3.1.4.46), encoded by SO785_RS06625 or SO785_RS08215.